GCA_000742135.1 (dienerlab/2026_strain_course): heme b biosynthesis II (oxygen-independent)
Organism: an organism or community that the file does not name
4 reactions and 5 genes.

- Fe2+ + Protoporphyrin <=> 2 H+ + Heme in the cytosol. protoheme ferro-lyase (protoporphyrin-forming) (EC 4.98.1.1), encoded by KN046818_1_1517 or KN046818_1_3833 or KN046818_1_933.
- 4 H+ + UroporphyrinogenIII => 4 CO2 + CoproporphyrinogenIII in the cytosol. Uroporphyrinogen-III carboxy-lyase (EC 4.1.1.37), encoded by KN046818_1_4837.
- 2 S-Adenosyl-L-methionine + CoproporphyrinogenIII => 2 CO2 + 2 L-Methionine + ProtoporphyrinogenIX + 2 5'-Deoxyadenosine in the cytosol. coproporphyrinogen-III:S-adenosyl-L-methionine oxidoreductase(decarboxylating) (EC 1.3.98.3), encoded by KN046818_1_4665.
- 4 H+ + UroporphyrinogenI => 4 CO2 + CoproporphyrinogenI in the cytosol. Uroporphyrinogen I carboxy-lyase (EC 4.1.1.37), encoded by KN046818_1_4837.

Genes: KN046818_1_1517, KN046818_1_3833, KN046818_1_933, KN046818_1_4837, KN046818_1_4665